Path2Models BMID000000140251: Xylene degradation
Organism: Desulfovibrio vulgaris subsp. vulgaris (strain DP4)
2 reactions and 2 genes.
The model assigns no subsystems; reactions are grouped by the KEGG pathway of their KEGG reaction, so a group may be only a fragment of its pathway. Arrows are two-way because the pipeline did not curate directions.

1. 2-Hydroxy-5-methyl-cis,cis-muconate 2-Oxo-5-methyl-cis-muconate isomerase, EC 5.3.2.-
   2-Hydroxy-5-methyl-cis,cis-muconate ⇌ 5-methyl-2-oxo-3-hexene-1,6-dioate  (intracellular)
   Genes: Dvul_0810
   KEGG R05389

2. acetaldehyde:NAD+ oxidoreductase (CoA-acetylating), EC 1.2.1.10
   H(+) + NADH(2-) + acetyl-CoA(4-) ⇌ CoA + acetaldehyde + NAD(+)  (intracellular)
   Genes: MetaCyc_GHS0_101_MONOMER
   KEGG R00228